Pathway: Arginine and proline metabolism - Actinobacillus pleuropneumoniae JL03 (serotype 3)
KEGG pathway apj00330
Organism: Actinobacillus pleuropneumoniae JL03 (serotype 3) (Prokaryotes > Bacteria > other Gammaproteobacteria > Actinobacillus)
Derived from the reference map by orthology, which does not show that the pathway is active here.
Class: Metabolism > Amino acid metabolism

## Proline biosynthesis, glutamate => proline (module M00015, complete in this genome)
Step 1: L-Glutamate => L-Glutamyl 5-phosphate. ATP + L-Glutamate <=> ADP + L-Glutamyl 5-phosphate (R00239, EC 2.7.2.11). Catalysed by glutamate 5-kinase: proB (APJL_0896).
Step 2: L-Glutamyl 5-phosphate => L-Glutamate 5-semialdehyde. L-Glutamate 5-semialdehyde + Orthophosphate + NADP+ <=> L-Glutamyl 5-phosphate + NADPH + H+ (R03313, EC 1.2.1.41). Catalysed by glutamate-5-semialdehyde dehydrogenase: proA (APJL_1998).
Step 3: L-Glutamate 5-semialdehyde <=> (S)-1-Pyrroline-5-carboxylate. L-Glutamate 5-semialdehyde <=> (S)-1-Pyrroline-5-carboxylate + H2O (R03314). Non-enzymatic.
Step 4: (S)-1-Pyrroline-5-carboxylate <=> L-Proline. L-Proline + NADP+ <=> (S)-1-Pyrroline-5-carboxylate + NADPH + H+ (R01251, EC 1.5.1.2). Catalysed by pyrroline-5-carboxylate reductase: APJL_0161.

## Proline degradation, proline => glutamate (module M00970, complete in this genome)
Step 1: L-Proline => (S)-1-Pyrroline-5-carboxylate. L-Proline + Quinone <=> (S)-1-Pyrroline-5-carboxylate + Hydroquinone (R01253, EC 1.5.5.2). Catalysed by RHH-type transcriptional regulator, proline utilization regulon repressor / proline dehydrogenase / delta 1-pyrroline-5-carboxylate dehydrogenase: putA (APJL_0107).
Step 2: (S)-1-Pyrroline-5-carboxylate <=> L-Glutamate 5-semialdehyde. L-Glutamate 5-semialdehyde <=> (S)-1-Pyrroline-5-carboxylate + H2O (R03314). Non-enzymatic.
Step 3: L-Glutamate 5-semialdehyde => L-Glutamate. L-Glutamate 5-semialdehyde + NADP+ + H2O <=> L-Glutamate + NADPH + H+ (R13148, EC 1.2.1.88). Catalysed by RHH-type transcriptional regulator, proline utilization regulon repressor / proline dehydrogenase / delta 1-pyrroline-5-carboxylate dehydrogenase: putA.

## Further reactions
- N4-Acetylaminobutanal => 4-Acetamidobutanoate. N4-Acetylaminobutanal + NAD+ + H2O <=> 4-Acetamidobutanoate + NADH + H+ (R05050, EC 1.2.1.3). Catalysed by aldehyde dehydrogenase (NAD+): aldA (APJL_2061).
- (S)-1-Pyrroline-5-carboxylate <=> L-Proline. L-Proline + NAD+ <=> (S)-1-Pyrroline-5-carboxylate + NADH + H+ (R01248, EC 1.5.1.2). Catalysed by pyrroline-5-carboxylate reductase: APJL_0161.
- 4-Aminobutyraldehyde => 4-Aminobutanoate. 4-Aminobutyraldehyde + NADP+ + H2O <=> 4-Aminobutanoate + NADPH + H+ (R01986, EC 1.2.1.3). Catalysed by aldehyde dehydrogenase (NAD+): aldA.
- 4-Aminobutyraldehyde => 4-Aminobutanoate. 4-Aminobutyraldehyde + NAD+ + H2O <=> 4-Aminobutanoate + NADH + H+ (R02549, EC 1.2.1.3). Catalysed by aldehyde dehydrogenase (NAD+): aldA.
- L-Glutamate 5-semialdehyde => L-Glutamate. L-Glutamate 5-semialdehyde + NAD+ + H2O <=> L-Glutamate + NADH + H+ (R00245, EC 1.2.1.88). Catalysed by RHH-type transcriptional regulator, proline utilization regulon repressor / proline dehydrogenase / delta 1-pyrroline-5-carboxylate dehydrogenase: putA.
- (S)-1-Pyrroline-5-carboxylate => L-Glutamate. (S)-1-Pyrroline-5-carboxylate + NAD+ + 2 H2O <=> L-Glutamate + NADH + H+ (R00707, EC 1.2.1.88). Catalysed by RHH-type transcriptional regulator, proline utilization regulon repressor / proline dehydrogenase / delta 1-pyrroline-5-carboxylate dehydrogenase: putA.
- L-1-Pyrroline-3-hydroxy-5-carboxylate => Hydroxyproline. Hydroxyproline + NAD+ <=> L-1-Pyrroline-3-hydroxy-5-carboxylate + NADH + H+ (R03291, EC 1.5.1.2). Catalysed by pyrroline-5-carboxylate reductase: APJL_0161.
- L-1-Pyrroline-3-hydroxy-5-carboxylate => Hydroxyproline. Hydroxyproline + NADP+ <=> L-1-Pyrroline-3-hydroxy-5-carboxylate + NADPH + H+ (R03293, EC 1.5.1.2). Catalysed by pyrroline-5-carboxylate reductase: APJL_0161.
- L-4-Hydroxyglutamate semialdehyde => L-erythro-4-Hydroxyglutamate. L-erythro-4-Hydroxyglutamate + NADH + H+ <=> L-4-Hydroxyglutamate semialdehyde + NAD+ + H2O (R05051, EC 1.2.1.88). Catalysed by RHH-type transcriptional regulator, proline utilization regulon repressor / proline dehydrogenase / delta 1-pyrroline-5-carboxylate dehydrogenase: putA.
- L-erythro-4-Hydroxyglutamate => (4R)-4-Hydroxy-2-oxoglutarate. L-erythro-4-Hydroxyglutamate + 2-Oxoglutarate <=> (4R)-4-Hydroxy-2-oxoglutarate + L-Glutamate (R05052, EC 2.6.1.1). Catalysed by aspartate aminotransferase: aspC (APJL_0652).
- L-1-Pyrroline-3-hydroxy-5-carboxylate => L-erythro-4-Hydroxyglutamate. L-1-Pyrroline-3-hydroxy-5-carboxylate + NAD+ + 2 H2O <=> L-erythro-4-Hydroxyglutamate + NADH + H+ (R04444, EC 1.2.1.88). Catalysed by RHH-type transcriptional regulator, proline utilization regulon repressor / proline dehydrogenase / delta 1-pyrroline-5-carboxylate dehydrogenase: putA.
- L-1-Pyrroline-3-hydroxy-5-carboxylate => L-erythro-4-Hydroxyglutamate. L-1-Pyrroline-3-hydroxy-5-carboxylate + NADP+ + 2 H2O <=> L-erythro-4-Hydroxyglutamate + NADPH + H+ (R04445, EC 1.2.1.88). Catalysed by RHH-type transcriptional regulator, proline utilization regulon repressor / proline dehydrogenase / delta 1-pyrroline-5-carboxylate dehydrogenase: putA.

## Modules complete in this genome
- Proline biosynthesis, glutamate => proline (M00015)
- Proline degradation, proline => glutamate (M00970)
